Gut microbiome atlas model msp_0313: Drug metabolism - other enzymes
Organism: Veillonella parvula (metagenomic species pangenome msp_0313)
12 reactions.
The model file names no subsystems; reactions are grouped by the subsystem or pathway that their identifiers have in BiGG, VMH, KEGG or MetaCyc, so a group may be only a fragment of its pathway.

1. 5'-deoxy-5-fluorocytidine aminohydrolase, EC 3.5.4.5
   NH3 + Doxifluridine → H2O + H+ + 5'-Deoxy-5-fluorocytidine  (cytosol)

2. 5,6-dihydro-5-fluorouracil amidohydrolase, EC 3.5.2.2
   H2O + 5-Fluorodihydrouracil → H+ + 2-Fluoro-3-ureidopropionic acid  (cytosol)

3. alpha-fluoro-beta-ureidopropionic acid amidohydrolase, EC 3.5.1.6
   H2O + 2 H+ + 2-Fluoro-3-ureidopropionic acid → CO2 + NH3 + alpha-Fluoro-beta-alanine  (cytosol)

4. 5-fluorouridine:phosphate alpha-D-ribosyltransferase, EC 2.4.2.3
   Ribose 1-phosphate + 5-FU ⇌ Phosphate + H+ + 5-Fluorouridine  (cytosol)

5. 5-fluorouridine monophosphate:diphosphate, EC 2.4.2.10
   PRPP + 5-FU → PPi + 5-Fluorouridine monophosphate  (cytosol)

6. ATP:5-fluorodeoxyuridine 5'-phosphotransferase, EC 2.7.1.21
   ATP + Floxuridine → ADP + 5-Fluorodeoxyuridine monophosphate  (cytosol)

7. 6-thioinosine 5'-monophosphate:diphosphate, EC 2.4.2.8
   PRPP + Mercaptopurine ⇌ PPi + 6-Thioinosine 5'-monophosphate  (cytosol)

8. 6-thioinosine 5'-monophosphate:NAD+ oxidoreductase, EC 1.1.1.205
   H2O + NAD + 6-Thioinosine 5'-monophosphate ⇌ NADH + H+ + 6-Thioxanthine 5'-monophosphate  (cytosol)

9. 6-methylthiopurine 5'-monophosphate ribonucleotide:diphosphate, EC 2.4.2.8
   PRPP + 6-Methylmercaptopurine → PPi + 6-Methylthioinosine-5'-monophosphate  (cytosol)

10. 6-thioguanosine monophosphate:diphosphate, EC 2.4.2.8
   PRPP + Thioguanine ⇌ PPi + 6-Thioguanosine monophosphate  (cytosol)

11. 6-thioxanthine 5'-monophosphate:L-glutamine amido-ligase, EC 6.3.5.2
   PPi + AMP + L-Glutamate + H+ + 6-Thioguanosine monophosphate → H2O + ATP + L-Glutamine + 6-Thioxanthine 5'-monophosphate  (cytosol)

12. SN38 glucuronide glucuronosohydrolase, EC 3.2.1.31
   H2O + SN-38G → Glucuronate + SN-38  (cytosol)